Path2Models BMID000000142135: Amino sugar and nucleotide sugar metabolism
Organism: Helicobacter pylori (strain 35A)
24 reactions and 20 genes.
The model assigns no subsystems; reactions are grouped by the KEGG pathway of their KEGG reaction, so a group may be only a fragment of its pathway. Arrows are two-way because the pipeline did not curate directions.

reaction | equation | compartment | EC | gene rule | PMID
MNXR37123_i: UTP:alpha-D-glucose-1-phosphate uridylyltransferase | H(+) + diphosphate(3-) + UDP-D-glucose(2-) ⇌ H(+) + UTP (3-) + alpha-D-glucose 1-phosphate(2-) | intracellular | 2.7.7.9 | HMPREF4655_20954 | -
MNXR34277_i: alpha-D-Glucose 1-phosphate 1,6-phosphomutase | alpha-D-glucose 6-phosphate(2-) ⇌ alpha-D-glucose 1-phosphate(2-) | intracellular | 5.4.2.10, 5.4.2.2, 5.4.2.5, 5.4.2.6, 5.4.2.8 | HMPREF4655_21467 | -
MNXR5200_i: UTP:N-acetyl-alpha-D-glucosamine-1-phosphate uridylyltransferase | H(+) + diphosphate(3-) + UDP-N-acetyl-alpha-D-glucosamine(2-) ⇌ H(+) + UTP (3-) + N-acetyl-alpha-D-glucosamine 1-phosphate(2-) | intracellular | 2.7.7.23 | HMPREF4655_20917 | -
MNXR2417_i: Acetyl-CoA:D-glucosamine-1-phosphate N-acetyltransferase | H(+) + CoA + N-acetyl-alpha-D-glucosamine 1-phosphate(2-) ⇌ acetyl-CoA(4-) + alpha-D-glucosamine 1-phosphate(1-) | intracellular | 2.3.1.157 | HMPREF4655_20917 | -
MNXR61241_i: acetyl-CoA:UDP-4-amino-4,6-dideoxy-N-acetyl-beta-L-altrosamine 4-N-acetyltransferase | H(+) + CoA + UDP-2,4-diacetamido-2,4,6-trideoxy-beta-L-altrose ⇌ acetyl-CoA(4-) + UDP-4-amino-4,6-dideoxy-N-acetyl-beta-L-altrosamine | intracellular | 2.3.1.202 | HMPREF4655_20570 | -
MNXR61237_i: UDP-4-amino-4,6-dideoxy-N-acetyl-beta-L-altrosamine:2-oxoglutarate aminotransferase | 2-oxoglutarate + UDP-4-amino-4,6-dideoxy-N-acetyl-beta-L-altrosamine ⇌ UDP-2-acetamido-2,6-dideoxy-beta-L-arabino-hex-4-ulose + L-glutamate | intracellular | 2.6.1.92 | HMPREF4655_21279 | -
MNXR13250_i: UDP-N-acetylglucosamine hydro-lyase (inverting; UDP-2-acetamido-2,6-dideoxy-beta-L-arabino-hexos-4-ulose-forming) | UDP-N-acetyl-alpha-D-glucosamine(2-) ⇌ UDP-2-acetamido-2,6-dideoxy-beta-L-arabino-hex-4-ulose + H2O | intracellular | 4.2.1.115 | HMPREF4655_20756 | -
MNXR37162_i: L-glutamine:D-fructose-6-phosphate isomerase (deaminating) | L-glutamine zwitterion + beta-D-fructofuranose 6-phosphate(2-) ⇌ 2-ammonio-2-deoxy-D-glucopyranose 6-phosphate(1-) + L-glutamate | intracellular | 2.6.1.16 | HMPREF4655_20124 or HMPREF4655_21451 | -
MNXR4183_i: D-Glucosamine 1-phosphate 1,6-phosphomutase | alpha-D-glucosamine 1-phosphate(1-) ⇌ 2-ammonio-2-deoxy-D-glucopyranose 6-phosphate(1-) | intracellular | 5.4.2.10, 5.4.2.2 | HMPREF4655_20302 | -
MNXR37125_i: D-glucosamine-6-phosphate aminohydrolase (ketol isomerizing) | H2O + 2-ammonio-2-deoxy-D-glucopyranose 6-phosphate(1-) ⇌ NH4(+) + beta-D-fructofuranose 6-phosphate(2-) | intracellular | 3.5.99.6 | HMPREF4655_21451 or HMPREF4655_20124 | -
MNXR35757_i: alpha-D-Glucose 6-phosphate ketol-isomerase | beta-D-fructofuranose 6-phosphate(2-) ⇌ alpha-D-glucose 6-phosphate(2-) | intracellular | 5.3.1.9 | HMPREF4655_21357 | -
MNXR14890_i: ATP:alpha-D-glucose 6-phosphotransferase | H(+) + alpha-D-glucose 6-phosphate(2-) + ADP ⇌ ATP + alpha-D-glucose | intracellular | 2.7.1.1, 2.7.1.2 | HMPREF4655_21292 | -
MNXR14977_i: Polyphosphate:D-glucose 6-phosphotransferase | an oligophosphate + alpha-D-glucose ⇌ an oligophosphate + alpha-D-glucose 6-phosphate(2-) | intracellular | 2.7.1.63 | HMPREF4655_21292 | -
MNXR4351_i: D-mannose 6-phosphate 1,6-phosphomutase | alpha-D-mannose 1-phosphate(2-) ⇌ D-mannopyranose 6-phosphate(2-) | intracellular | 5.4.2.8 | HMPREF4655_21467 | -
MNXR2597_i: GDP-L-fucose:NADP+ 4-oxidoreductase (3,5-epimerizing) | H(+) + GDP-4-dehydro-6-deoxy-alpha-D-mannose(2-) + NADPH ⇌ GDP-beta-L-fucose(2-) + NADP(+) | intracellular | 1.1.1.271 | HMPREF4655_21537 | -
MNXR55988_i: UDP-N-acetylmuramate:NADP+ oxidoreductase | H(+) + UDP-N-acetyl-3-O-(1-carboxylatovinyl)-alpha-D-glucosamine + NADPH ⇌ NADP(+) + UDP-N-acetyl-alpha-D-muramate | intracellular | 1.1.1.158 | HMPREF4655_20011 | -
MNXR56251_i: UDP-N-acetylmuramate:NADP+ oxidoreductase | H(+) + NADH(2-) + UDP-N-acetyl-3-O-(1-carboxylatovinyl)-alpha-D-glucosamine ⇌ UDP-N-acetyl-alpha-D-muramate + NAD(+) | intracellular | 1.1.1.158 | HMPREF4655_20011 | -
MNXR61390_i: UDP-N-acetyl-2-amino-2-deoxy-alpha-D-glucuronate:NAD+ 3-oxidoreductase | H(+) + NADH(2-) + UDP-2-acetamido-2-deoxy-alpha-D-ribo-hex-3-uluronate ⇌ UDP-N-2-acetamido-2-deoxy-alpha-D-glucuronate + NAD(+) | intracellular | 1.1.1.-, 1.1.1.335 | HMPREF4655_20921 | -
MNXR2783_i: GDP-mannose 4,6-hydro-lyase (GDP-4-dehydro-6-deoxy-D-mannose-forming) | H2O + GDP-4-dehydro-6-deoxy-alpha-D-mannose(2-) ⇌ GDP-alpha-D-mannose | intracellular | 4.2.1.47 | HMPREF4655_21538 | -
MNXR55998_i: UDP-glucose 4-epimerase | UDP-D-glucose(2-) ⇌ UDP-alpha-D-galactose | intracellular | 5.1.3.2 | HMPREF4655_21284 | -
MNXR1223_i: CTP:N-acetylneuraminate cytidylyltransferase | H(+) + diphosphate(3-) + CMP-N-acetyl-beta-neuraminate ⇌ N-acetylneuraminate + CTP(3-) | intracellular | 2.7.7.43 | HMPREF4655_20568 or HMPREF4655_20569 | -
MNXR15600_i: CTP:N-glycoloylneuraminate cytidylyltransferase | H(+) + diphosphate(3-) + CMP-N-glycoloyl-beta-neuraminate(2-) ⇌ N-glycoloylneuraminate + CTP(3-) | intracellular | 2.7.7.43 | HMPREF4655_20568 or HMPREF4655_20569 | -
MNXR55980_i: Phosphoenolpyruvate:UDP-N-acetyl-D-glucosamine 1-carboxyvinyl-transferase | UDP-N-acetyl-alpha-D-glucosamine(2-) + phosphoenolpyruvate ⇌ UDP-N-acetyl-3-O-(1-carboxylatovinyl)-alpha-D-glucosamine + phosphate | intracellular | 2.5.1.7 | HMPREF4655_20952 | -
MNXR19043_i: phosphoenolpyruvate:2,4-bis(acetylamino)-2,4,6-trideoxy-beta-L-altropyranose transferase (phosphate-hydrolysing, 2,7-acetylamino-transfering, 2-carboxy-2-oxoethyl-forming) | H2O + 2,4-diacetamido-2,4,6-trideoxy-beta-L-altrose + phosphoenolpyruvate ⇌ pseudaminate + phosphate | intracellular | 2.5.1.97 | HMPREF4655_20420 | -

Genes: HMPREF4655_21357, HMPREF4655_21467, HMPREF4655_21292, HMPREF4655_20954, HMPREF4655_21537, HMPREF4655_21538, HMPREF4655_21284, HMPREF4655_20124, HMPREF4655_21451, HMPREF4655_20917, HMPREF4655_20568, HMPREF4655_20569, HMPREF4655_20302, HMPREF4655_20952, HMPREF4655_20011, HMPREF4655_20756, HMPREF4655_21279, HMPREF4655_20570, HMPREF4655_20420, HMPREF4655_20921